Lactobacillus johnsonii strain 770_LJOH (Tjmoutinho/Lactobacillus): Vitamin B6 metabolism
Organism: Lactobacillus johnsonii
6 reactions and 4 genes.
The model file names no subsystems; reactions are grouped by the subsystem or pathway that their identifiers have in BiGG, VMH, KEGG or MetaCyc, so a group may be only a fragment of its pathway.

reaction | equation | compartment | EC | gene rule | PMID
D-erythrose 4-phosphate:NAD+ oxidoreductase | H2O + NAD + D-Erythrose4-phosphate -> NADH + 2 H+ + 4-Phosphoerythronate | cytosol | 1.2.1.72 | 33959_._145_._peg_._1340 | -
ATP:pyridoxal 5'-phosphotransferase | ATP + Pyridoxal <-> ADP + Pyridoxal phosphate + H+ | cytosol | 2.7.1.35 | 33959_._145_._peg_._926 or 33959_._145_._peg_._1576 | -
O-Phospho-4-hydroxy-L-threonine phospho-lyase (adding water) | H2O + 4-(Phosphonooxy)-threonine -> Phosphate + 4-Hydroxy-L-threonine | cytosol | 4.2.3.1 | 33959_._145_._peg_._1574 | -
ATP:pyridoxine 5'-phosphotransferase | ATP + Pyridoxol <-> ADP + H+ + Pyridoxine phosphate | cytosol | 2.7.1.-, 2.7.1.35 | 33959_._145_._peg_._926 or 33959_._145_._peg_._1576 | -
ATP:pyridoxal 5'-phosphotransferase | ATP + PM <-> ADP + H+ + Pyridoxamine phosphate | cytosol | 2.7.1.35 | 33959_._145_._peg_._926 or 33959_._145_._peg_._1576 | -
Pyridoxal 5-phosphate synthase | L-Glutamine + Glyceraldehyde3-phosphate + D-Ribulose5-phosphate -> 3 H2O + Phosphate + Pyridoxal phosphate + L-Glutamate + H+ | cytosol | - | - | -

Genes: 33959_._145_._peg_._1340, 33959_._145_._peg_._926, 33959_._145_._peg_._1576, 33959_._145_._peg_._1574